Model Exported from COBRA Toolbox (hardikdodia/Bioprocess_development_DFBA): Methylglyoxal Metabolism
Organism: an organism or community that the file does not name
9 reactions and 8 genes.

1. Aminoacetone:oxygen oxidoreductase(deaminating)(flavin-containing), EC 1.4.3.21, 1.4.3.4, 1.4.3.6
   H2O + O2 + Aminoacetone => Ammonium + Hydrogen peroxide + Methylglyoxal  (cytoplasm)

2. Aldose reductase (methylglyoxal), EC 1.1.1, 1.1.1.-
   Nicotinamide adenine dinucleotide phosphate - reduced + H+ + Methylglyoxal => Nicotinamide adenine dinucleotide phosphate + Acetol cytosol  (cytoplasm)
   Genes: ECD_02885 or ECD_00200 or ECD_01750 or ECD_02876

3. Glyoxalase III, EC 4.2.1.130
   H2O + Methylglyoxal => H+ + D-Lactate  (cytoplasm)

4. D-Lactaldehyde:NAD+ 1-oxidoreductase, EC 1.1.1.78, 1.1.1.79
   H+ + Nicotinamide adenine dinucleotide - reduced + Methylglyoxal => Nicotinamide adenine dinucleotide + D-Lactaldehyde  (cytoplasm)
   Genes: ECD_03831

5. Lacaldehyde reductase (R-propane-1,2-diol forming), EC 1.1.1.77
   H+ + Nicotinamide adenine dinucleotide - reduced + D-Lactaldehyde <=> Nicotinamide adenine dinucleotide + (R)-Propane-1,2-diol  (cytoplasm)

6. L-Lactaldehyde:NADP+ 1-oxidoreductase, EC 1.1.1.283, 1.2.1.49
   Nicotinamide adenine dinucleotide phosphate - reduced + H+ + Methylglyoxal => Nicotinamide adenine dinucleotide phosphate + L-Lactaldehyde  (cytoplasm)

7. Lactoylglutathione lyase, EC 4.4.1.5
   Reduced glutathione + Methylglyoxal => (R)-S-Lactoylglutathione  (cytoplasm)
   Genes: ECD_01621

8. Hydroxyacylglutathione hydrolase, EC 3.1.2.6
   H2O + (R)-S-Lactoylglutathione => H+ + Reduced glutathione + D-Lactate  (cytoplasm)
   Genes: ECD_00205

9. Methylglyoxal synthase, EC 4.2.3.3
   Dihydroxyacetone phosphate => Phosphate + Methylglyoxal  (cytoplasm)
   Genes: ECD_00967